One subsystem of Model Exported from COBRA Toolbox (emilpaulitz/PCM), a genome-scale metabolic model of an organism or community that the file does not name: 7 reactions and 3 genes.

1. L-Phenylalanine:2-oxoglutarate aminotransferase, EC 2.6.1.1, 2.6.1.9
   alpha-Ketoglutarate, 2-Oxoglutarate + Phenylalanine -> Glutamate + Phenylpyruvate  (chloroplast)
   Genes: ATCol_0_2G27900

2. L-Phenylalanine:2-oxoglutarate aminotransferase (reversible), EC 2.6.1.1, 2.6.1.9
   Glutamate + Phenylpyruvate -> alpha-Ketoglutarate, 2-Oxoglutarate + Phenylalanine  (chloroplast)
   Genes: ATCol_0_2G27900

3. L-Phenylalanine:2-oxoglutarate aminotransferase, EC 2.6.1.1, 2.6.1.9
   alpha-Ketoglutarate, 2-Oxoglutarate + Phenylalanine -> Glutamate + Phenylpyruvate  (chloroplast)
   Genes: ATCol_0_4G43050

4. L-Phenylalanine:2-oxoglutarate aminotransferase (reversible), EC 2.6.1.1, 2.6.1.9
   Glutamate + Phenylpyruvate -> alpha-Ketoglutarate, 2-Oxoglutarate + Phenylalanine  (chloroplast)
   Genes: ATCol_0_4G43050

5. phenylpyruvate carboxy-lyase (phenylacetaldehyde-forming)
   H+, proton + Phenylpyruvate -> Phenylacetaldehyde + CO2, carbon dioxide  (chloroplast)
   Note: Evidence and GPR from Uniprot or BRENDA

6. phenylethylalcohol:NAD+ oxidoreductase (reversible)
   Nicotinamide adenine dinucleotide - reduced + H+, proton + Phenylacetaldehyde -> Phenylethyl alcohol + Nicotinamide adenine dinucleotide  (chloroplast)
   Genes: ATCol_0_1G32000
   Note: Evidence and GPR from Uniprot or BRENDA

7. phenylethylalcohol:NAD+ oxidoreductase
   Phenylethyl alcohol + Nicotinamide adenine dinucleotide -> Nicotinamide adenine dinucleotide - reduced + H+, proton + Phenylacetaldehyde  (chloroplast)
   Genes: ATCol_0_1G32000
   Note: Evidence and GPR from Uniprot or BRENDA

Subsystem: MetaCyc:L-phenylalanine degradation III